Reactions with no subsystem in Stomatobaculum longum
Subsystem of 796942.0 (lanl/friendlyNets), a genome-scale metabolic model of Stomatobaculum longum. It holds 159 reactions and 165 genes.

reaction | equation | compartment | EC | gene rule | PMID
DNA replication | → DNA replication | cytosol | - | (EHO15989.1 and EHO17527.1 and (EHO17567.1 or EHO15587.1) and EHO15765.1 and (EHO17587.1 or EHO15806.1 or EHO15645.1) and EHO17715.1 and EHO17531.1 and EHO17461.1 and EHO17962.1 and EHO15733.1 and EHO17532.1 and EHO15891.1 and EHO17528.1 and EHO18619.1 and EHO15600.1 and EHO15726.1) or EHO18073.1 or EHO18709.1 | -
biomass | 0.00719528 Siroheme + 0.0251172 Phosphatidylglycerol dioctadecanoyl + 0.00309563 Stearoyllipoteichoic acid (n=24), linked, unsubstituted + 0.00719528 Sulfate + 0.00309563 Stearoyllipoteichoic acid (n=24), linked, glucose substituted + 0.0251172 phosphatidylethanolamine dioctadecanoyl + 0.00719528 Heme + 0.0251172 Stearoylcardiolipin (B. subtilis) + 0.00309563 Stearoyllipoteichoic acid (n=24), linked, N-acetyl-D-glucosamine + 0.00309563 tcam + 0.00719528 Ca2+ + 0.00309563 Stearoyllipoteichoic acid (n=24), linked, D-alanine substituted + 0.00719528 Cl- + 0.00719528 2-Demethylmenaquinone 8 + 0.0116907 dGTP + 0.00719528 S-Adenosyl-L-methionine + 0.409331 Glycine + 0.176189 L-Phenylalanine + RNA transcription + Protein biosynthesis + 0.161028 L-Proline + 0.00719528 Calomide + 0.00719528 Mn2+ + 0.00719528 Tetrahydrofolate + 0.00719528 FAD + 0.0544956 L-Tryptophan + 0.0151845 TTP + 0.0424026 GTP + 0.00309563 glycerol teichoic acid (n=45), linked, unsubstituted + 0.11104 L-Tyrosine + 0.186842 L-Threonine + 0.267561 L-Alanine + 0.0261242 CTP + 0.261005 L-Glutamine + 41.2914 ATP + 0.00719528 NADP + 0.056954 L-Cysteine + 0.00719528 Fe2+ + 0.00719528 BIOT + 0.193398 L-Arginine + 0.00719528 Putrescine + 0.34746 L-Leucine + 0.00719528 UDP-N-acetylglucosamine + 0.00719528 CoA + 0.00719528 ACP + 0.00719528 Spermidine + 0.148326 L-Aspartate + 0.00719528 TPP + 0.00309563 glycerol teichoic acid (n=45), linked, D-ala substituted + 0.00719528 Mg + 0.00309563 Bactoprenyl diphosphate + 0.00719528 NAD + DNA replication + 0.261005 L-Glutamate + 0.00309563 Peptidoglycan polymer (n subunits) + 0.0151845 dATP + 0.00719528 FMN + 0.00719528 K+ + 0.216753 L-Serine + 0.00719528 GSH + 0.00719528 Zn2+ + 0.00719528 Menaquinone 8 + 0.307716 L-Valine + 0.148326 L-Asparagine + 41.257 H+ + 0.0819482 L-Histidine + 0.113498 L-Methionine + 0.0116907 dCTP + 0.00719528 Riboflavin + 0.270429 L-Isoleucine + 0.0282247 UTP + 0.00719528 5-Methyltetrahydrofolate + 0.00719528 fe3 + 0.323695 L-Lysine + 0.00719528 10-Formyltetrahydrofolate + 0.00309563 glycerol teichoic acid (n=45), linked, glucose substituted + 0.00719528 Ubiquinone-8 + 0.00719528 Co2+ + 0.00719528 Cu2+ + 0.00719528 Pyridoxal phosphate → Biomass + 0.00719528 Cobinamide + 41.2498 Phosphate + 0.00719528 apo-ACP + 0.00719528 Dimethylbenzimidazole + 41.257 ADP + 0.0123825 Peptidoglycan polymer (n-1 subunits) + 45.354 H2O + 0.184897 PPi | cytosol | - | - | -
Teichoic acid (glucose substituted) export | Prenol-45n teichoic acid-glucose substituted + Peptidoglycan polymer (n-1 subunits) ⇌ glycerol teichoic acid (n=45), linked, glucose substituted + H+ + Undecaprenylphosphate | cytosol | 3.6.3.40 | (EHO16557.1 or EHO16465.1) and (EHO16464.1 or EHO16556.1) | -
Teichoic acid (unsubstituted) export | Prenol-45n teichoic acid + Peptidoglycan polymer (n-1 subunits) ⇌ glycerol teichoic acid (n=45), linked, unsubstituted + H+ + Undecaprenylphosphate | cytosol | 3.6.3.40 | (EHO16557.1 or EHO16465.1) and (EHO16464.1 or EHO16556.1) | -
Teichoic acid (D-alanine substituted) export | Prenol-45n teichoic acid-alanine substituted + Peptidoglycan polymer (n-1 subunits) ⇌ glycerol teichoic acid (n=45), linked, D-ala substituted + H+ + Undecaprenylphosphate | cytosol | 3.6.3.40 | (EHO16557.1 or EHO16465.1) and (EHO16464.1 or EHO16556.1) | -
Peptidoglycan subunit synthesis | Undecaprenyl-diphospho-N-acetylmuramoyl--N-acetylglucosamine-L-ala-D-glu-meso-2-6-diaminopimeloyl-D-ala-D-ala + Peptidoglycan polymer (n-1 subunits) ⇌ Bactoprenyl diphosphate + Peptidoglycan polymer (n subunits) | cytosol | - | EHO16596.1 or EHO17003.1 | -
aminopeptidase | H2O + gly-asp-L ⇌ Glycine + L-Aspartate | cytosol | 3.4.13.18 | EHO17191.1 or EHO15973.1 | -
Gly-Phe aminopeptidase | Gly-Phe + H2O ⇌ L-Phenylalanine + Glycine | cytosol | 3.4.11.2 | EHO17191.1 or EHO15973.1 | -
aminopeptidase | H2O + L-alanylglycine ⇌ L-Alanine + Glycine | cytosol | 3.4.13.18 | EHO17191.1 or EHO15973.1 | -
Gly-Try aminopeptidase | Gly-Tyr + H2O ⇌ L-Tyrosine + Glycine | cytosol | 3.4.11.2 | EHO17191.1 or EHO15973.1 | -
aminopeptidase | Gly-Gln + H2O ⇌ Glycine + L-Glutamine | cytosol | 3.4.13.18 | EHO17191.1 or EHO15973.1 | -
Gly-Cys aminopeptidase | Gly-Cys + H2O ⇌ Glycine + L-Cysteine | cytosol | 3.4.11.2 | EHO17191.1 or EHO15973.1 | -
methionyl aminopeptidase | gly-glu-L + H2O ⇌ L-Glutamate + Glycine | cytosol | - | EHO17191.1 or EHO15973.1 | -
10-Formyltetrahydrofolate:L-glutamate ligase (ADP-forming) | L-Glutamate + 10-Formyltetrahydrofolate + ATP → 10-Formyl-THF-L-glutamate + ADP + Phosphate + H+ | cytosol | 6.3.2.12, 6.3.2.17 | EHO17007.1 and EHO17007.1 | -
methionyl aminopeptidase | H2O + ala-L-glu-L ⇌ L-Glutamate + L-Alanine | cytosol | - | EHO17191.1 or EHO15973.1 | -
methionyl aminopeptidase | H2O + ala-L-Thr-L ⇌ L-Threonine + L-Alanine | cytosol | - | EHO17191.1 or EHO15973.1 | -
aminopeptidase | Ala-Gln + H2O ⇌ L-Alanine + L-Glutamine | cytosol | 3.4.13.18 | EHO17191.1 or EHO15973.1 | -
aminopeptidase | H2O + ala-L-asp-L ⇌ L-Alanine + L-Aspartate | cytosol | 3.4.13.18 | EHO17191.1 or EHO15973.1 | -
aminopeptidase | Ala-His + H2O ⇌ L-Alanine + L-Histidine | cytosol | 3.4.13.18 | EHO17191.1 or EHO15973.1 | -
methionyl aminopeptidase | met-L-ala-L + H2O + H+ ⇌ L-Alanine + L-Methionine | cytosol | - | EHO17191.1 or EHO15973.1 | -
aminopeptidase | H2O + Gly-Met ⇌ Glycine + L-Methionine | cytosol | 3.4.13.18 | EHO17191.1 or EHO15973.1 | -
Gly-Leu aminopeptidase | Gly-Leu + H2O ⇌ Glycine + L-Leucine | cytosol | 3.4.11.2 | EHO17191.1 or EHO15973.1 | -
methionyl aminopeptidase | H2O + gly-asn-L ⇌ Glycine + L-Asparagine | cytosol | - | EHO17191.1 or EHO15973.1 | -
1-tetradecanoyl-sn-glycerol 3-phosphate O-acyltransferase (n-C14:0) | Myristoyl-ACP + 1-tetradecanoyl-sn-glycerol 3-phosphate + H+ → ACP + 1,2-ditetradecanoyl-sn-glycerol 3-phosphate | cytosol | 2.3.1.51 | EHO16547.1 | -
acyl-[acyl-carrier-protein] synthetase  (n-C16:1) | hexadecenoate + ATP + ACP → Hexadecenoyl-ACP + PPi + AMP + 2 H+ | cytosol | 6.2.1.20 | EHO15871.1 | -
1-hexadec-7-enoyl-sn-glycerol 3-phosphate O-acyltransferase (n-C16:1) | 1-hexadec-9-enoyl-sn-glycerol 3-phosphate + H+ + Hexadecenoyl-ACP → ACP + 1,2-dihexadec-9-enoyl-sn-glycerol 3-phosphate | cytosol | 2.3.1.51 | EHO16547.1 | -
laurate-[acyl-carrier-protein] ligase | ddca + ATP + ACP → PPi + AMP + H+ + Dodecanoyl-ACP | cytosol | 6.2.1.20 | EHO15871.1 | -
1-tetradecanoyl-sn-glycerol 3-phosphate O-acyltransferase (n-C12:0) | Dodecanoyl-ACP + 1-dodecanoyl-sn-glycerol 3-phosphate + H+ → 1,2-didodecanoyl-sn-glycerol 3-phosphate + ACP | cytosol | 2.3.1.51 | EHO16547.1 | -
acyl-[acyl-carrier-protein] synthetase  (n-C14:1) | tetradecenoate + ATP + ACP → PPi + AMP + 2 H+ + Tetradecenoyl-ACP | cytosol | 6.2.1.20 | EHO15871.1 | -
1-tetradec-7-enoyl-sn-glycerol 3-phosphate O-acyltransferase (n-C14:1) | Tetradecenoyl-ACP + 1-tetradec-7-enoyl-sn-glycerol 3-phosphate + H+ → ACP + 1,2-ditetradec-7-enoyl-sn-glycerol 3-phosphate | cytosol | 2.3.1.51 | EHO16547.1 | -
CDP-diacylglycerol synthetase (n-C14:1) | 1,2-ditetradec-7-enoyl-sn-glycerol 3-phosphate + CTP → CDP-1,2-ditetradec-7-enoylglycerol + PPi + H+ | cytosol | 2.7.7.41 | EHO18705.1 | -
Phosphatidylglycerol synthase (n-C14:1) | Glycerol-3-phosphate + CDP-1,2-ditetradec-7-enoylglycerol ⇌ Phosphatidylglycerophosphate ditetradec-7-enoyl + CMP | cytosol | 2.7.8.5 | EHO18087.1 | -
glycerol-3-phosphate acyltransferase (C14:1) | 2 H+ + Glycerol-3-phosphate + Tetradecenoyl-ACP → ACP + 1-tetradec-7-enoyl-sn-glycerol 3-phosphate | cytosol | 2.3.1.15 | EHO15871.1 | -
CDP-diacylglycerol synthetase (n-C12:0) | CTP + 1,2-didodecanoyl-sn-glycerol 3-phosphate → CDP-1,2-didodecanoylglycerol + PPi + H+ | cytosol | 2.7.7.41 | EHO18705.1 | -
Phosphatidylglycerol synthase (n-C12:0) | Glycerol-3-phosphate + CDP-1,2-didodecanoylglycerol ⇌ Phosphatidylglycerophosphate didodecanoyl + CMP | cytosol | 2.7.8.5 | EHO18087.1 | -
glycerol-3-phosphate acyltransferase (C12:0) | Glycerol-3-phosphate + Dodecanoyl-ACP → ACP + 1-dodecanoyl-sn-glycerol 3-phosphate | cytosol | 2.3.1.15 | EHO15871.1 | -
CDP-diacylglycerol synthetase (n-C16:1) | 1,2-dihexadec-9-enoyl-sn-glycerol 3-phosphate + CTP → CDP-1,2-dihexadec-9-enoylglycerol + PPi + H+ | cytosol | 2.7.7.41 | EHO18705.1 | -
Phosphatidylglycerol synthase (n-C16:1) | Glycerol-3-phosphate + CDP-1,2-dihexadec-9-enoylglycerol ⇌ Phosphatidylglycerophosphate dihexadec-9-enoyl + CMP | cytosol | 2.7.8.5 | EHO18087.1 | -
CDP-diacylglycerol synthetase (n-C14:0) | CTP + 1,2-ditetradecanoyl-sn-glycerol 3-phosphate → PPi + H+ + CDP-1,2-ditetradecanoylglycerol | cytosol | 2.7.7.41 | EHO18705.1 | -
Phosphatidylglycerol synthase (n-C14:0) | CDP-1,2-ditetradecanoylglycerol + Glycerol-3-phosphate ⇌ Phosphatidylglycerophosphate ditetradecanoyl + CMP | cytosol | 2.7.8.5 | EHO18087.1 | -
12-methyl-3-hydroxy-tetra-decanoyl-ACP hydro-lyase | 12-methyl-3-hydroxy-tetra-decanoyl-ACP ⇌ 12-methyl-trans-tetra-dec-2-enoyl-ACP + H2O | cytosol | 4.2.1.0 | EHO15876.1 | -
isoheptadecanoyl-1-acylglycerol-3-phosphate O-acyltransferase | fa11coa + 1-isoheptadecanoyl-sn-glycerol 3-phosphate → 1,2-diisoheptadecanoyl-sn-glycerol 3-phosphate + CoA + H+ | cytosol | 2.3.1.51 | EHO16547.1 | -
isoheptadecanoyl-phosphatidate cytidylyltransferase | CTP + 1,2-diisoheptadecanoyl-sn-glycerol 3-phosphate → PPi + H+ + CDP-1,2-diisoheptadecanoylglycerol | cytosol | 2.7.7.41 | EHO18705.1 | -
isoheptadecanoyl-CDPdiacylglycerol:sn-glycerol-3-phosphate 3-phosphatidyltransferase | CDP-1,2-diisoheptadecanoylglycerol + Glycerol-3-phosphate ⇌ Diisoheptadecanoylphosphatidylglycerophosphate + CMP | cytosol | 2.7.8.5 | EHO18087.1 | -
Glycerophosphodiester phosphodiesterase (Glycerophosphoglycerol) | Glycerophosphoglycerol + H2O → Glycerol + H+ + Glycerol-3-phosphate | cytosol | 3.1.4.46 | EHO17303.1 | -
isopentadecanoyl-CDPdiacylglycerol:sn-glycerol-3-phosphate 3-phosphatidyltransferase | Glycerol-3-phosphate + CDP-1,2-diisopentadecanoylglycerol ⇌ Diisopentadecanoylphosphatidylglycerophosphate + CMP | cytosol | 2.7.8.5 | EHO18087.1 | -
anteisopentadecanoyl-CDPdiacylglycerol:sn-glycerol-3-phosphate 3-phosphatidyltransferase | CDP-1,2-dianteisopentadecanoylglycerol + Glycerol-3-phosphate ⇌ Dianteisopentadecanoylphosphatidylglycerophosphate + CMP | cytosol | 2.7.8.5 | EHO18087.1 | -
Phosphatidylglycerol synthase (n-C16:0) | CDP-1,2-dihexadecanoylglycerol + Glycerol-3-phosphate ⇌ Phosphatidylglycerophosphate dihexadecanoyl + CMP | cytosol | 2.7.8.5 | EHO18087.1 | -
Phosphatidylglycerol synthase (n-C18:1) | CDP-1,2-dioctadec-11-enoylglycerol + Glycerol-3-phosphate ⇌ Phosphatidylglycerophosphate dioctadec-11-enoyl + CMP | cytosol | 2.7.8.5 | EHO18087.1 | -
isohexadecanoyl-CDPdiacylglycerol:sn-glycerol-3-phosphate 3-phosphatidyltransferase | Glycerol-3-phosphate + CDP-1,2-diisohexadecanoylglycerol ⇌ Diisohexadecanoylphosphatidylglycerophosphate + CMP | cytosol | 2.7.8.5 | EHO18087.1 | -
Phosphatidylglycerol synthase (n-C18:0) | Glycerol-3-phosphate + CDP-1,2-dioctadecanoylglycerol ⇌ Phosphatidylglycerophosphate dioctadecanoyl + CMP | cytosol | 2.7.8.5 | EHO18087.1 | -
phosphatidylglycerol phosphate phosphatase (n-C18:0) | H2O + Phosphatidylglycerophosphate dioctadecanoyl → Phosphate + H+ + Phosphatidylglycerol dioctadecanoyl | cytosol | 3.1.3.27 | - | -
stearoyl-cardiolipin synthase | 2 Phosphatidylglycerol dioctadecanoyl → Glycerol + Stearoylcardiolipin (B. subtilis) | cytosol | - | - | -
Glycerophosphodiester phosphodiesterase (Glycerophosphoserine) | Glycerophosphoserine + H2O ⇌ L-Serine + H+ + Glycerol-3-phosphate | cytosol | 3.1.4.46 | EHO17303.1 | -
Phosphatidylserine syntase (n-C18:0) | L-Serine + CDP-1,2-dioctadecanoylglycerol → CMP + 2 H+ + phosphatidylserine dioctadecanoyl | cytosol | 2.7.8.8 | - | -
Phosphatidylserine decarboxylase (n-C18:0) | phosphatidylserine dioctadecanoyl + 2 H+ → CO2 + phosphatidylethanolamine dioctadecanoyl | cytosol | 4.1.1.65 | - | -
anteisoheptadecanoyl-CDPdiacylglycerol:sn-glycerol-3-phosphate 3-phosphatidyltransferase | Glycerol-3-phosphate + CDP-1,2-dianteisoheptadecanoylglycerol ⇌ Dianteisoheptadecanoylphosphatidylglycerophosphate + CMP | cytosol | 2.7.8.5 | EHO18087.1 | -
glycerol-3-phosphate acyltransferase (C16:0) | 2 H+ + Glycerol-3-phosphate + Palmitoyl-ACP → ACP + 1-hexadecanoyl-sn-glycerol 3-phosphate | cytosol | 2.3.1.15 | EHO15871.1 | -
1-hexadecanoyl-sn-glycerol 3-phosphate O-acyltransferase (n-C16:0) | Palmitoyl-ACP + 1-hexadecanoyl-sn-glycerol 3-phosphate + H+ → 1,2-dihexadecanoyl-sn-glycerol 3-phosphate + ACP | cytosol | 2.3.1.51 | EHO16547.1 | -
CDP-diacylglycerol synthetase (n-C16:0) | CTP + 1,2-dihexadecanoyl-sn-glycerol 3-phosphate → PPi + H+ + CDP-1,2-dihexadecanoylglycerol | cytosol | 2.7.7.41 | EHO18705.1 | -
palmitoyl-1-acylglycerol-3-phosphate O-acyltransferase | Palmitoyl-CoA + 1-hexadecanoyl-sn-glycerol 3-phosphate → CoA + 1,2-dihexadecanoyl-sn-glycerol 3-phosphate | cytosol | 2.3.1.51 | EHO16547.1 | -
isotetradecanoyl-CDPdiacylglycerol:sn-glycerol-3-phosphate 3-phosphatidyltransferase | Glycerol-3-phosphate + CDP-1,2-diisotetradecanoylglycerol ⇌ Diisotetradecanoylphosphatidylglycerophosphate + CMP | cytosol | 2.7.8.5 | EHO18087.1 | -
7-methyl-3-hydroxy-octanoyl-ACP hydro-lyase | 7-methyl-3-hydroxy-octanoyl-ACP ⇌ 7-methyl-trans-oct-2-enoyl-ACP + H2O | cytosol | 4.2.1.0 | EHO15876.1 | -
NAD kinase (dTTP) | TTP + NAD → dTDP + NADP + H+ | cytosol | 2.7.1.23 | EHO17703.1 | -
methionyl aminopeptidase | gly-pro-L + H2O → L-Proline + Glycine | cytosol | - | EHO17191.1 or EHO15973.1 | -
proline oxidase | L-Proline + Ubiquinone-8 → H+ + 1-Pyrroline-5-carboxylate + Ubiquinol-8 | cytosol | 1.5.1.2 | - | -
lactate oxidation | L-Lactate + Ubiquinone-8 → Ubiquinol-8 + Pyruvate | cytosol | 1.1.2.3 | EHO17302.1 | -
UTP:pyruvate 2-O-phosphotransferase | UTP + Pyruvate → UDP + Phosphoenolpyruvate + H+ | cytosol | 2.7.1.40 | EHO15924.1 | -
pyruvate ferredoxin oxidoreductase | Reducedferredoxin + CO2 + Acetyl-CoA + H+ ⇌ Oxidizedferredoxin + CoA + Pyruvate | cytosol | 1.2.7.1 | EHO18580.1 | -
CTP:pyruvate 2-O-phosphotransferase | Pyruvate + CTP → Phosphoenolpyruvate + H+ + CDP | cytosol | 2.7.1.40 | EHO15924.1 | -
pyruvate carboxylase | H2O + ATP + CO2 + Pyruvate → ADP + Phosphate + Oxaloacetate + 2 H+ | cytosol | - | - | -
citrate oxaloacetate-lyase (forming acetate from the pro-S carboxymethyl group of citrate) | Citrate ⇌ Acetate + Oxaloacetate | cytosol | 4.1.3.6 | EHO17288.1 or EHO17289.1 or EHO17287.1 | -
stearoyl-1-acylglycerol-3-phosphate O-acyltransferase | strcoa + 1-octadecanoyl-sn-glycerol 3-phosphate + H+ → 1,2-dioctadecanoyl-sn-glycerol 3-phosphate + CoA | cytosol | 2.3.1.51 | EHO16547.1 | -
CDP-diacylglycerol synthetase (n-C18:0) | CTP + 1,2-dioctadecanoyl-sn-glycerol 3-phosphate → CDP-1,2-dioctadecanoylglycerol + PPi + H+ | cytosol | 2.7.7.41 | EHO18705.1 | -
guanylate kinase (GMP:dATP) | H+ + dATP + GMP ⇌ GDP + dADP | cytosol | - | EHO18084.1 or EHO15599.1 | -
6-methyl-3-hydroxy-octanoyl-ACP hydro-lyase | 6-methyl-3-hydroxy-octanoyl-ACP ⇌ 6-methyl-trans-oct-2-enoyl-ACP + H2O | cytosol | 4.2.1.0 | EHO15876.1 | -
RNA transcription | → RNA transcription | cytosol | - | (EHO16493.1 or EHO16494.1) and EHO17526.1 and EHO18618.1 and EHO18161.1 and (EHO17185.1 or EHO16689.1) and (EHO16493.1 or EHO16494.1) and EHO18053.1 | -
murein D,D-carboxypeptidase (murein5p4p) (periplasm) | two linked disacharide pentapeptide and tetrapeptide murein units (uncrosslinked, middle of chain) + H2O ⇌ D-Alanine + two linked disacharide tetrapeptide murein units (uncrosslinked, middle of chain) | cytosol | 3.4.16.4 | EHO16207.1 or EHO18131.1 or EHO15889.1 or EHO17507.1 | -
UDP-N-acetylmuramoyl-L-alanyl-D-gamma-glutamyl-meso-2,6-diaminopimelate-D-alanine L,D-carboxypeptidase | UDP-N-acetylmuramoyl-L-alanyl-D-gamma-glutamyl-meso-2,6-diaminopimelate-D-alanine + H2O ⇌ UDP-N-acetylmuramoyl-L-alanyl-D-gamma-glutamyl-meso-2-6-diaminopimelate + D-Alanine | cytosol | - | EHO16304.1 | -
murein D,D-carboxypeptidase (murein5px4p) (periplasm) | two disacharide linked murein units, pentapeptide crosslinked tetrapeptide (A2pm->D-ala) (middle of chain) + H2O ⇌ D-Alanine + two disacharide linked murein units, tetrapeptide corsslinked tetrapeptide (A2pm->D-ala) (middle of chain) | cytosol | 3.4.16.4 | EHO16207.1 or EHO18131.1 or EHO15889.1 or EHO17507.1 | -
D-alanine-poly(phosphoribitol) ligase | 45 ATP + 45 D-Alanine + Prenol-45n teichoic acid → 45 PPi + 45 AMP + 90 H+ + Prenol-45n teichoic acid-alanine substituted | cytosol | 6.1.1.13 | - | -
stearoyl-lipoteichoic acid synthesis (n=24), unlinked, D-alanine substituted | 24 ATP + 24 D-Alanine + Stearoyllipoteichoic acid (n=24), linked, unsubstituted → 24 PPi + 24 AMP + 48 H+ + Stearoyllipoteichoic acid (n=24), linked, D-alanine substituted | cytosol | - | - | -
murein D,D-endopeptidase (murein4px4p) (periplasm) | two disacharide linked murein units, tetrapeptide corsslinked tetrapeptide (A2pm->D-ala) (middle of chain) + H2O ⇌ two linked disacharide tetrapeptide murein units (uncrosslinked, middle of chain) | cytosol | - | EHO16207.1 or EHO18131.1 or EHO15889.1 or EHO17507.1 | -
3-hydroxyacyl-[acyl-carrier-protein] dehydratase (n-C18:1) | (R)-3-hydroxy-cis-vacc-11-enoyl-[acyl-carrier protein] ⇌ trans-3-cis-11-vacceoyl-[acyl-carrier protein] + H2O | cytosol | 4.2.1.61 | EHO15876.1 | -
isotetradecanoyl-1-acylglycerol-3-phosphate O-acyltransferase | fa1coa + 1-isotetradecanoyl-sn-glycerol 3-phosphate → CoA + H+ + 1,2-diisotetradecanoyl-sn-glycerol 3-phosphate | cytosol | 2.3.1.51 | EHO16547.1 | -
isotetradecanoyl-phosphatidate cytidylyltransferase | 1,2-diisotetradecanoyl-sn-glycerol 3-phosphate + CTP → CDP-1,2-diisotetradecanoylglycerol + PPi + H+ | cytosol | 2.7.7.41 | EHO18705.1 | -
aldehyde dehydrogenase (aminoacetaldehyde, NAD) | Aminoacetaldehyde + H2O + NAD → NADH + Glycine + 2 H+ | cytosol | - | EHO18219.1 | -
aminopeptidase | Ala-Leu + H2O → L-Alanine + L-Leucine | cytosol | 3.4.13.18 | EHO17191.1 or EHO15973.1 | -
Protein biosynthesis | → Protein biosynthesis | cytosol | - | EHO17458.1 or EHO17429.1 or (EHO18194.1 and (EHO15770.1 or EHO15776.1 or EHO15851.1) and EHO15604.1 and EHO15588.1 and EHO17164.1 and EHO17427.1 and EHO17210.1 and EHO18110.1 and EHO17195.1 and EHO17197.1 and EHO15991.1 and EHO18149.1 and EHO17200.1 and EHO18067.1 and EHO18063.1 and EHO17188.1 and EHO17591.1 and EHO18193.1 and EHO17206.1 and EHO18615.1 and EHO18066.1 and EHO17209.1 and EHO17214.1 and EHO17592.1 and EHO17213.1 and EHO17008.1 and EHO18170.1 and EHO17029.1 and EHO17203.1 and EHO16599.1 and EHO17475.1 and EHO17211.1 and EHO17201.1 and EHO17667.1 and EHO17194.1 and EHO18629.1 and EHO17212.1 and EHO18710.1 and (EHO17432.1 or EHO16064.1) and EHO18649.1 and EHO17207.1 and EHO17964.1 and EHO17251.1 and EHO17204.1 and EHO18625.1 and EHO17428.1 and EHO17198.1 and EHO17512.1 and EHO17199.1 and EHO15586.1 and EHO17189.1 and EHO16496.1 and EHO17686.1 and EHO18061.1 and EHO17196.1 and EHO17184.1 and EHO17186.1 and EHO17078.1 and EHO17391.1 and EHO18092.1 and EHO16495.1 and EHO17687.1 and EHO17187.1 and EHO17208.1 and EHO17974.1 and EHO17205.1 and EHO18108.1 and EHO17202.1) or EHO17426.1 | -
polyphosphate kinase | ATP + Phosphate ⇌ ADP + PPi | cytosol | 2.7.4.1 | EHO16551.1 | -
dTDP-6-deoxy-L-mannose:NADP+ 4-oxidoreductase | GDP-L-rhamnose + NADP ⇌ GDP-4-oxo-L-rhamnose + NADPH + H+ | cytosol | 1.1.1.133 | EHO16454.1 | -
aldehyde dehydrogenase (glyoxylate, NAD) | Glyoxalate + H2O + NAD ⇌ Oxalate + NADH + 2 H+ | cytosol | - | EHO18219.1 | -
N-Acetyl-D-glucosamine(anhydrous)N-Acetylmuramyl-tripeptide amidase | N-Acetyl-D-glucosamine(anhydrous)N-Acetylmuramyl-tripeptide + H2O ⇌ L-alanine-D-glutamate-meso-2,6-diaminoheptanedioate + N-Acetyl-D-glucosamine(anhydrous)N-Acetylmuramic acid | cytosol | - | EHO15607.1 | -
anhydrous-N-Acetylmuramyl-tripeptide amidase | 1,6-anhydrous-N-Acetylmuramyl-tripeptide + H2O ⇌ 1,6-anhydrous-N-Acetylmuramate + L-alanine-D-glutamate-meso-2,6-diaminoheptanedioate | cytosol | - | EHO15607.1 | -
anhydrous-N-Acetylmuramyl-tetrapeptide amidase | 1,6-anhydrous-N-Acetylmuramyl-tetrapeptide + H2O ⇌ L-alanine-D-glutamate-meso-2,6-diaminoheptanedioate-D-alanine + 1,6-anhydrous-N-Acetylmuramate | cytosol | - | EHO15607.1 | -
N-Acetyl-D-glucosamine(anhydrous)N-Acetylmuramyl-tetrapeptide amidase | N-Acetyl-D-glucosamine(anhydrous)N-Acetylmuramyl-tetrapeptide + H2O ⇌ L-alanine-D-glutamate-meso-2,6-diaminoheptanedioate-D-alanine + N-Acetyl-D-glucosamine(anhydrous)N-Acetylmuramic acid | cytosol | - | EHO15607.1 | -
anteisoheptadecanoyl-1-acylglycerol-3-phosphate O-acyltransferase | fa12coa + 1-anteisoheptadecanoyl-sn-glycerol 3-phosphate → 1,2-dianteisoheptadecanoyl-sn-glycerol 3-phosphate + CoA + H+ | cytosol | 2.3.1.51 | EHO16547.1 | -
anteisoheptadecanoyl-phosphatidate cytidylyltransferase | CTP + 1,2-dianteisoheptadecanoyl-sn-glycerol 3-phosphate → CDP-1,2-dianteisoheptadecanoylglycerol + PPi + H+ | cytosol | 2.7.7.41 | EHO18705.1 | -
NADH:hydrogen-peroxide oxidoreductase | NADH + H2O2 + H+ → 2 H2O + NAD | cytosol | 1.11.1.1 | EHO17665.1 or EHO17664.1 | -
3-Phospho-D-glyceroyl phosphate phosphohydrolase | H2O + 1,3-Bisphospho-D-glycerate → Phosphate + H+ + 3-Phosphoglycerate | cytosol | 3.6.1.7 | EHO15616.1 | -
ATP:D-fructose 6-phosphotransferase | D-Fructose + ATP → ADP + H+ + D-fructose-6-phosphate | cytosol | 2.7.1.1, 2.7.1.4 | EHO17140.1 | -
D-glucose-6-phosphate aldose-ketose-isomerase | D-glucose-6-phosphate ⇌ D-fructose-6-phosphate | cytosol | 5.3.1.9 | EHO17484.1 | -
1-octadec-7-enoyl-sn-glycerol 3-phosphate O-acyltransferase (n-C18:1) | Octadecenoyl-ACP + 1-octadec-11-enoyl-sn-glycerol 3-phosphate + H+ → 1,2-dioctadec-11-enoyl-sn-glycerol 3-phosphate + ACP | cytosol | 2.3.1.51 | EHO16547.1 | -
CDP-diacylglycerol synthetase (n-C18:1) | CTP + 1,2-dioctadec-11-enoyl-sn-glycerol 3-phosphate → PPi + H+ + CDP-1,2-dioctadec-11-enoylglycerol | cytosol | 2.7.7.41 | EHO18705.1 | -
13-methyl-3-hydroxy-tetra-decanoyl-ACP hydro-lyase | 13-methyl-3-hydroxy-tetra-decanoyl-ACP ⇌ 13-methyl-trans-tetra-dec-2-enoyl-ACP + H2O | cytosol | 4.2.1.0 | EHO15876.1 | -
3-hydroxyacyl-[acyl-carrier-protein] dehydratase (n-C18:0) | R-3-Hydroxyoctadecanoyl-acyl-carrierprotein- ⇌ trans-octadec-2-enoyl-[acyl-carrier protein] + H2O | cytosol | 4.2.1.61 | EHO15876.1 | -
3-Oxooctodecanoyl-ACP:malonyl-[acyl-carrier-protein] C-acyltransferase (decarboxylating) | hexadecanoyl-acp + Malonyl-acyl-carrierprotein- → CO2 + ACP + 3-Oxooctodecanoyl-ACP | cytosol | 2.3.1.0 | EHO15875.1 or EHO16672.1 | -
3-Hydroxyoctodecanoyl-ACP:NADP+ oxidoreductase | 3-Oxooctodecanoyl-ACP + NADPH + H+ ⇌ 3-Hydroxyoctodecanoyl-ACP + NADP | cytosol | 1.1.1.0 | EHO15874.1 | -
trans-Octodec-2-enoyl-ACP hydro-lyase | 3-Hydroxyoctodecanoyl-ACP ⇌ trans-Octodec-2-enoyl-ACP + H2O | cytosol | 4.2.1.0 | EHO15876.1 | -
isohexadecanoyl-1-acylglycerol-3-phosphate O-acyltransferase | fa6coa + 1-isohexadecanoyl-sn-glycerol 3-phosphate → CoA + H+ + 1,2-diisohexadecanoyl-sn-glycerol 3-phosphate | cytosol | 2.3.1.51 | EHO16547.1 | -
isohexadecanoyl-phosphatidate cytidylyltransferase | CTP + 1,2-diisohexadecanoyl-sn-glycerol 3-phosphate → CDP-1,2-diisohexadecanoylglycerol + PPi + H+ | cytosol | 2.7.7.41 | EHO18705.1 | -
L-Lactate dehydrogenase (menaquinone) | Menaquinone 8 + L-Lactate → Menaquinol 8 + Pyruvate | cytosol | 1.1.2.3 | EHO17302.1 | -
9-methyl-3-hydroxy-decanoyl-ACP hydro-lyase | 9-methyl-3-hydroxy-decanoyl-ACP ⇌ 9-methyl-trans-dec-2-enoyl-ACP + H2O | cytosol | 4.2.1.0 | EHO15876.1 | -
1-octadecanoyl-sn-glycerol 3-phosphate O-acyltransferase (n-C18:0) | Octadecanoyl-ACP + 2 H+ + 1-octadecanoyl-sn-glycerol 3-phosphate → ACP + 1,2-dioctadecanoyl-sn-glycerol 3-phosphate | cytosol | 2.3.1.51 | EHO16547.1 | -
anteisopentadecanoyl-1-acylglycerol-3-phosphate O-acyltransferase | fa4coa + 1-anteisopentadecanoyl-sn-glycerol 3-phosphate → CoA + H+ + 1,2-dianteisopentadecanoyl-sn-glycerol 3-phosphate | cytosol | 2.3.1.51 | EHO16547.1 | -
anteisopentadecanoyl-phosphatidate cytidylyltransferase | 1,2-dianteisopentadecanoyl-sn-glycerol 3-phosphate + CTP → PPi + H+ + CDP-1,2-dianteisopentadecanoylglycerol | cytosol | 2.7.7.41 | EHO18705.1 | -
PPTT | Isopentenyldiphosphate + pendp → PPi + H+ + all-trans-Hexaprenyl diphosphate | cytosol | 2.5.1.-, 2.5.1.33 | EHO17997.1 | -
trans-hexaprenyltranstransferase | Isopentenyldiphosphate + all-trans-Hexaprenyl diphosphate → all-trans-Heptaprenyl diphosphate + PPi + H+ | cytosol | 2.5.1.-, 2.5.1.30 | EHO17997.1 | -
rxn12008 | Isopentenyldiphosphate + all-trans-Heptaprenyl diphosphate → Farnesylfarnesylgeraniol + PPi + H+ | cytosol | 2.5.1.- | - | -
isopentadecanoyl-1-acylglycerol-3-phosphate O-acyltransferase | fa3coa + 1-isopentadecanoyl-sn-glycerol 3-phosphate → 1,2-diisopentadecanoyl-sn-glycerol 3-phosphate + CoA + H+ | cytosol | 2.3.1.51 | EHO16547.1 | -
isopentadecanoyl-phosphatidate cytidylyltransferase | CTP + 1,2-diisopentadecanoyl-sn-glycerol 3-phosphate → PPi + H+ + CDP-1,2-diisopentadecanoylglycerol | cytosol | 2.7.7.41 | EHO18705.1 | -
3-Hydroxy-2-methylpropanoate:NAD+ oxidoreductase | 3-Hydroxyisobutyrate + NAD ⇌ 3-Oxo-2-methylpropanoate + NADH + H+ | cytosol | 1.1.1.31 | EHO15892.1 | -
Dihydrolipoamide:NAD+ oxidoreductase | Dihydrolipoamide + NAD ⇌ Lipoamide + NADH + H+ | cytosol | 1.8.1.4 | EHO16758.1 | -
murein D,D-endopeptidase (murein4px4px4p) (periplasm) | three disacharide linked murein units (tetrapeptide crosslinked tetrapeptide (A2pm->D-ala) & tetrapeptide corsslinked tetrapeptide (A2pm->D-ala)) (middle of chain) + H2O ⇌ three disacharide linked murein units (tetrapeptide crosslinked tetrapeptide (A2pm->D-ala), one uncrosslinked tetrapaptide) (middle of chain) | cytosol | - | EHO16207.1 or EHO18131.1 or EHO15889.1 or EHO17507.1 | -
myristoyl-1-acylglycerol-3-phosphate O-acyltransferase | H+ + Myristoyl-CoA + 1-tetradecanoyl-sn-glycerol 3-phosphate → CoA + 1,2-ditetradecanoyl-sn-glycerol 3-phosphate | cytosol | 2.3.1.51 | EHO16547.1 | -
Maltodextrin phosphorylase (maltohexaose) | Phosphate + Maltohexaose ⇌ Glucose-1-phosphate + Maltopentaose | cytosol | - | EHO17666.1 or EHO15655.1 | -
Maltodextrin phosphorylase (maltopentaose) | Maltopentaose + Phosphate ⇌ Glucose-1-phosphate + Maltotetraose | cytosol | - | EHO17666.1 or EHO15655.1 | -
1,4-alpha-glucan-branching enzyme | Phosphate + Glycogen ⇌ Glucose-1-phosphate + glycogen(n-1) | cytosol | - | EHO17666.1 or EHO15655.1 | -
glycogen synthase (ADPGlc) | glycogen(n-1) + ADPglucose ⇌ Glycogen + ADP | cytosol | 2.4.1.21 | EHO17700.1 | -
3-hydroxyacyl-[acyl-carrier-protein] dehydratase (n-C14:1) | (R)-3-hydroxy-cis-myristol-7-eoyl-[acyl-carrier protein] ⇌ trans-3-cis-7-myristoleoyl-[acyl-carrier protein] + H2O | cytosol | 4.2.1.61 | EHO15876.1 | -
polyphosphate kinase | ATP + PPi + H+ ⇌ ADP + Triphosphate | cytosol | 2.7.4.1 | EHO16551.1 | -
adenylate kinase (Inorganic triphosphate) | AMP + Triphosphate ⇌ ADP + PPi | cytosol | - | EHO17192.1 | -
rxn42230_c0 | Reduced-Flavoproteins + 2 Cbi(II) + 2 ATP ⇌ Oxidized-Flavoproteins + 3 H+ + 2 Triphosphate + 2 Adenosyl cobinamide | cytosol | 2.5.1.17 | EHO18203.1 | -
(S)-2-Aceto-2-hydroxybutanoate pyruvate-lyase (carboxylating) | 2-Oxobutyrate + 2-Hydroxyethyl-ThPP ⇌ TPP + 2-Aceto-2-hydroxybutanoate | cytosol | 2.2.1.6 | (EHO18032.1 or EHO17489.1) and (EHO16719.1 or EHO17488.1) | -
Amylomaltase (maltohexaose) | Maltose + Maltohexaose ⇌ Maltoheptaose + D-Glucose | cytosol | 2.4.1.25 | EHO15650.1 or EHO16595.1 | -
4-(phosphonooxy)threonine:NAD oxidoreductase | NAD + 4-(Phosphonooxy)-threonine → 3-Amino-2-oxopropyl phosphate + NADH + CO2 | cytosol | 1.1.1.262 | EHO17983.1 | -
rxn04132 | 5-Hydroxyisourate + H2O → CO2 + H+ + (R)-Allantoin | cytosol | - | - | -
rxn04133 | H2O + 5-Hydroxyisourate → Allantoin + CO2 + H+ | cytosol | - | - | -
RXN-13329 | NH3 + Glyoxalate → Iminoglycine + H2O | cytosol | - | - | -
O-Succinylbenzoyl-CoA 1,4-dihydroxy-2-naphthoate-lyase | Succinylbenzoyl-CoA → CoA + 1-4-Dihydroxy-2-naphthoate | cytosol | 4.1.3.36 | - | -
TECA4S | 30 UDP-N-acetyl-D-galactosamine + H2O + 30 UDP-glucose → 30 UDP + 30 H+ + 30 UMP + tcam | cytosol | - | - | -
NCAIR synthetase and NCAIR mutase | ATP + H2CO3 + AIR → ADP + Phosphate + H+ + 5'-Phosphoribosyl-4-carboxy-5-aminoimidazole | cytosol | - | - | -
stearoyl-UDP-glucosyltransferase (monoglucosyl) | 1,2-Diacyl-sn-glycerol dioctadecanoyl + UDP-glucose → Monoglucosyl-1,2 distearoylglycerol + UDP | cytosol | - | - | -
stearoyl-UDP-glucosyltransferase (diglucosyl) | UDP-glucose + Monoglucosyl-1,2 distearoylglycerol → UDP + Diglucosyl-1,2 distearoylglycerol | cytosol | - | - | -
stearoyl-lipoteichoic acid synthesis (n=24), linked, unsubstituted | 24 CDPglycerol + Diglucosyl-1,2 distearoylglycerol → 24 CMP + 24 H+ + Stearoyllipoteichoic acid (n=24), linked, unsubstituted | cytosol | 2.7.8.12 | - | -
stearoyl-lipoteichoic acid synthesis (n=24), linked, N-acetylglucosamine substituted | 24 UDP-N-acetylglucosamine + Stearoyllipoteichoic acid (n=24), linked, unsubstituted → 24 UDP + Stearoyllipoteichoic acid (n=24), linked, N-acetyl-D-glucosamine | cytosol | 2.7.8.- | - | -
stearoyl-lipoteichoic acid synthesis (n=24), linked, glucose substituted | 24 UDP-glucose + Stearoyllipoteichoic acid (n=24), linked, unsubstituted → 24 UDP + Stearoyllipoteichoic acid (n=24), linked, glucose substituted | cytosol | 2.4.1.52 | - | -
fumarate reductase | Fumarate + 2-Demethylmenaquinol 8 → Succinate + 2-Demethylmenaquinone 8 | cytosol | 1.3.99.1 | - | -
diacylglycerol kinase (n-C18:0) | ATP + 1,2-Diacyl-sn-glycerol dioctadecanoyl → ADP + 1,2-dioctadecanoyl-sn-glycerol 3-phosphate | cytosol | 2.7.1.107 | - | -
Adenosine 3',5'-bisphosphate 3'-phosphohydrolase | H2O + Adenosine 3-5-bisphosphate → Phosphate + AMP | cytosol | 3.1.3.7 | - | -
CDP-glycerol:poly(glycerophosphate) glycerophosphotransferase | 45 CDPglycerol + N-Acetyl-beta-D-mannosaminyl-1,4-N-acetyl-D- glucosaminyldiphosphoundecaprenol → 45 CMP + 45 H+ + Prenol-45n teichoic acid | cytosol | 2.7.8.12 | - | -
Poly(glycerol-phosphate) alpha-glucosyltransferase | 45 UDP-glucose + Prenol-45n teichoic acid → 45 UDP + Prenol-45n teichoic acid-glucose substituted | cytosol | 2.4.1.52 | - | -
CYSTATHIONASE-RXN | H2O + (2R)-2-azaniumyl-4-{[(2R)-2-azaniumyl-2-carboxylatoethyl]sulfanyl}butanoate → L-Cysteine + L-Homoserine | cytosol | - | - | -
RXN-7678 | Chlorophyll b + NADP → 7(1)-Hydroxychlorophyll a + NADPH + O2 | cytosol | - | - | -
O3-acetyl-L-serine:thiosulfate 2-amino-2-carboxyethyltransferase (reducing, L-cysteine-forming) | H2S2O3 + O-Acetyl-L-serine + trdrd → Acetate + Sulfite + L-Cysteine + H+ + trdox | cytosol | 2.5.1.47, 2.5.1.49 | EHO17139.1 | -
peptide-methionine:thioredoxin-disulfide S-oxidoreductase | Peptide-L-methionine + H2O + trdox ⇌ Peptide-L-methionine (R)-S-oxide + trdrd | cytosol | 1.8.4.12 | EHO16223.1 | -
hydrogen peroxide reductase (thioredoxin) | H2O2 + trdrd → 2 H2O + trdox | cytosol | 1.11.1.- | EHO15861.1 | -
biotin-carboxyl-carrier-protein:carbon-dioxide ligase (ADP-forming) | H2CO3 + Holo-[carboxylase] + ATP → Carboxybiotin-carboxyl-carrier protein + ADP + Phosphate + H+ | cytosol | 6.3.4.14 | EHO18162.1 | -
Acetyl-CoA:carbon-dioxide ligase (ADP-forming) | Acetyl-CoA + Carboxybiotin-carboxyl-carrier protein → Malonyl-CoA + Holo-[carboxylase] | cytosol | 6.4.1.2 | EHO18037.1 and (EHO18037.1 or EHO15877.1) | -